698958.3 (emmamglass/Gardnerella_Pangenome): Pyrimidine metabolism
Organism: Gardnerella pickettii 00703Bmash
38 reactions and 51 genes.
The model file names no subsystems; reactions are grouped by the subsystem or pathway that their identifiers have in BiGG, VMH, KEGG or MetaCyc, so a group may be only a fragment of its pathway.
The model names genes by KEGG entries, such as gvh:HMPREF9231_0826. These are probably homologs, not this organism's own genes.

- PPi → dCTP in the cytosol. Deoxycytidine Triphosphate:Dna Deoxynucleotidyltransferase (Dna-Directed) (EC 2.7.7.7), encoded by gvh:HMPREF9231_0826 or gvg:HMPREF0421_20519 or gvg:HMPREF0421_20270 or gvg:HMPREF0421_20044 or gvg:HMPREF0421_20779 or gvg:HMPREF0421_21184 or gvh:HMPREF9231_0002 or brm:Bmur_2247 or gvh:HMPREF9231_0991 or sphd:HY78_02190 or sti:Sthe_0940 or hho:HydHO_0530.
- H2O + H+ + dCTP ⇌ NH3 + dUTP in the cytosol. Dctp Deaminase (EC 3.5.4.13), encoded by gvh:HMPREF9231_0072.
- dUTP + H2O → dUMP + PPi + 2 H+ in the cytosol. Dutp Pyrophosphatase (EC 3.6.1.19, 3.6.1.23), encoded by gvg:HMPREF0421_20624 or cst:CLOST_0588 or gvh:HMPREF9231_1158.
- 5-10-Methylenetetrahydrofolate + dUMP → dTMP + Dihydrofolate in the cytosol. 5,10-Methylenetetrahydrofolate:dUMP C-methyltransferase (EC 2.1.1.45), encoded by gvg:HMPREF0421_20547.
- ATP + H+ + dTMP ⇌ dTDP + ADP in the cytosol. Thymidylate Kinase (EC 2.7.4.12, 2.7.4.13, 2.7.4.9), encoded by gvh:HMPREF9231_1283.
- H2O + dTMP → Thymidine + Phosphate in the cytosol. 5'-nucleotidase (dTMP) (EC 3.1.3.35, 3.1.3.5), encoded by bih:BIP78_1623.
- ATP + H+ + dUMP ⇌ ADP + dUDP in the cytosol. ATP:dUMP phosphotransferase (EC 2.7.4.4, 2.7.4.9), encoded by gvh:HMPREF9231_1283.
- UDP + trdrd ⇌ dUDP + H2O + trdox in the cytosol. 2'-Deoxyuridine 5'-diphosphate:oxidized-thioredoxin (EC 1.17.4.1), encoded by jpo:G7058_09485 or gvg:HMPREF0421_21332 or mev:Metev_0772 or gva:HMPREF0424_0176.
- trdox + NADPH + H+ ⇌ trdrd + NADP in the cytosol. Thioredoxin Reductase (Nadph) (EC 1.6.4.5, 1.8.1.9), encoded by cmr:Cycma_1744 or tsm:ASU32_13775 or psyh:D0S48_18060 or gvg:HMPREF0421_20118.
- CDP + trdrd ⇌ dCDP + H2O + trdox in the cytosol. 2'-Deoxycytidine diphosphate:oxidized-thioredoxin 2'-oxidoreductase (EC 1.17.4.1), encoded by jpo:G7058_09485 or gvg:HMPREF0421_21332 or mev:Metev_0772 or gva:HMPREF0424_0176.
- ATP + H+ + dCMP ⇌ ADP + dCDP in the cytosol. Cytidylate Kinase (EC 2.7.4.14, 2.7.4.25), encoded by oek:FFI11_013145.
- H2O + dUMP → Deoxyuridine + Phosphate in the cytosol. 5'-Nucleotidase (Dump) (EC 3.1.3.5), encoded by bih:BIP78_1623.
- Phosphate + Deoxyuridine ⇌ deoxyribose-1-phosphate + Uracil in the cytosol. deoxyuridine:orthophosphate 2-deoxy-D-ribosyltransferase (EC 2.4.2.1, 2.4.2.23, 2.4.2.3), encoded by atm:ANT_25940.
- Uracil + PRPP → UMP + PPi + H+ in the cytosol. UMP diphosphorylase (EC 2.4.2.9), encoded by gvg:HMPREF0421_20089.
- H2O + UMP → Uridine + Phosphate in the cytosol. Rxnqt-4150 (EC 3.1.3.5), encoded by bih:BIP78_1623.
- Phosphate + Uridine ⇌ Uracil + Ribose 1-phosphate in the cytosol. Uridine:Phosphate Alpha-D-Ribosyltransferase (EC 2.4.2.2, 2.4.2.3), encoded by atm:ANT_25940.
- ATP + H+ + UMP ⇌ ADP + UDP in the cytosol. Ump Kinase (EC 2.7.4.14, 2.7.4.22, 2.7.4.4), encoded by gvg:HMPREF0421_20809 or oek:FFI11_013145.
- PPi → TTP in the cytosol. Deoxythymidine Triphosphate:Dna Deoxynucleotidyltransferase (Dna-Directed) (EC 2.7.7.7), encoded by gvh:HMPREF9231_0826 or gvg:HMPREF0421_20519 or gvg:HMPREF0421_20270 or gvg:HMPREF0421_20044 or gvg:HMPREF0421_20779 or gvg:HMPREF0421_21184 or gvh:HMPREF9231_0002 or brm:Bmur_2247 or gvh:HMPREF9231_0991 or sphd:HY78_02190 or sti:Sthe_0940 or hho:HydHO_0530.
- Orotidylic acid + H+ → CO2 + UMP in the cytosol. ODCase (EC 4.1.1.23), encoded by gvg:HMPREF0421_20750 or gvh:HMPREF9231_0805.
- Pseudouridine + ATP ⇌ Pseudouridine 5'-phosphate + ADP + H+ in the cytosol. ATP:pseudouridine 5'-phosphotransferase (EC 2.7.1.83), encoded by gvg:HMPREF0421_21148.
- PPi → UTP in the cytosol. UTP:RNA uridylyltransferase (EC 2.7.7.48, 2.7.7.52, 2.7.7.6), encoded by gvg:HMPREF0421_21208 or gvg:HMPREF0421_21209 or gvg:HMPREF0421_21258 or gvh:HMPREF9231_0803.
- H2O + ATP + L-Glutamine + UTP → ADP + Phosphate + L-Glutamate + CTP + 2 H+ in the cytosol. CTP synthase (EC 6.3.4.2), encoded by gvg:HMPREF0421_21084.
- H2O + CTP + H+ ⇌ NH3 + UTP in the cytosol. CTP aminohydrolase (EC 3.5.4.13), encoded by gvh:HMPREF9231_0072.
- ATP + NH3 + UTP → ADP + Phosphate + CTP + 2 H+ in the cytosol. Utp:Ammonia Ligase (Adp-Forming) (EC 6.3.4.2), encoded by gvg:HMPREF0421_21084.
- PPi → CTP in the cytosol. Ctp:Rna Cytidylyltransferase (Dna-Directed) (EC 2.7.7.48, 2.7.7.6), encoded by gvg:HMPREF0421_21208 or gvg:HMPREF0421_21209 or gvg:HMPREF0421_21258 or gvh:HMPREF9231_0803.
- PPi + H+ + Orotidylic acid ⇌ PRPP + Orotate in the cytosol. OPRT (EC 2.4.2.10), encoded by bla:BLA_0674 or gva:HMPREF0424_0921.
- S-Dihydroorotate + NAD ⇌ Orotate + NADH + H+ in the cytosol. (S)-Dihydroorotate:Nad+ Oxidoreductase (EC 1.3.1.14, 1.3.3.2), encoded by gvg:HMPREF0421_20752.
- Chinone + S-Dihydroorotate ⇌ Quinol + Orotate in the cytosol. (S)-dihydroorotate:quinone oxidoreductase (EC 1.3.5.2), encoded by gvh:HMPREF9231_1161.
- UppppU + H2O → UTP + H+ + UMP in the cytosol. P1,P4-Bis(5'-Uridyl)-Tetraphosphate Uridylohydrolase (EC 3.6.1.17), encoded by pas:Pars_2202.
- Phosphate → UDP in the cytosol. Polyribonucleotide:Phosphate Uridylyltransferase (EC 2.7.7.8), encoded by gvg:HMPREF0421_20335.
- Phosphate → CDP in the cytosol. Polyribonucleotide:Phosphate Cytidylyltransferase (EC 2.7.7.8), encoded by gvg:HMPREF0421_20335.
- ATP + CMP + H+ ⇌ ADP + CDP in the cytosol. Cytidylate Kinase (EC 2.7.4.14, 2.7.4.25), encoded by oek:FFI11_013145.
- H2O + 2 ATP + L-Glutamine + H2CO3 → Carbamoylphosphate + 2 ADP + Phosphate + L-Glutamate + 2 H+ in the cytosol. CARBPSYN-RXN (EC 6.3.5.5), encoded by gvg:HMPREF0421_20758 or gvg:HMPREF0421_20757 or haxi:HAALTHF_04080n.
- L-Aspartate + Carbamoylphosphate → Phosphate + H+ + N-Carbamoyl-L-aspartate in the cytosol. ASPCARBTRANS-RXN (EC 2.1.3.2), encoded by gvg:HMPREF0421_20748.
- N-Carbamoyl-L-aspartate + H+ ⇌ H2O + S-Dihydroorotate in the cytosol. Dihydroorotase (EC 3.5.2.3), encoded by gvg:HMPREF0421_20749.
- dCMP + H2O → Deoxycytidine + Phosphate in the cytosol. 5'-Nucleotidase (Dcmp) (EC 3.1.3.-, 3.1.3.5), encoded by bih:BIP78_1623.
- H2O + CMP → Cytidine + Phosphate in the cytosol. Cytidine-5'-Monophosphate Phosphohydrolase (EC 3.1.3.5, 3.1.3.91), encoded by bih:BIP78_1623.
- H2O + CMP ⇌ Cytosine + alpha-D-Ribose 5-phosphate in the cytosol. Cytidine-5'-Monophosphate Phosphoribohydrolase (EC 3.2.2.10), encoded by prag:EKN56_03970.

Genes: gvg:HMPREF0421_20624, cst:CLOST_0588, gvh:HMPREF9231_1158, gvg:HMPREF0421_20089, gvh:HMPREF9231_0826, gvg:HMPREF0421_20519, gvg:HMPREF0421_20270, gvg:HMPREF0421_20044, gvg:HMPREF0421_20779, gvg:HMPREF0421_21184, gvh:HMPREF9231_0002, brm:Bmur_2247, gvh:HMPREF9231_0991, sphd:HY78_02190, sti:Sthe_0940, hho:HydHO_0530, cmr:Cycma_1744, tsm:ASU32_13775, psyh:D0S48_18060, gvg:HMPREF0421_20118, jpo:G7058_09485, gvg:HMPREF0421_21332, mev:Metev_0772, gva:HMPREF0424_0176, gvg:HMPREF0421_20750, gvh:HMPREF9231_0805, gvg:HMPREF0421_21148, gvg:HMPREF0421_21208, gvg:HMPREF0421_21209, gvg:HMPREF0421_21258, gvh:HMPREF9231_0803, gvg:HMPREF0421_20752, bla:BLA_0674, gva:HMPREF0424_0921, gvg:HMPREF0421_20749, gvg:HMPREF0421_20547, gvg:HMPREF0421_21084, gvh:HMPREF9231_1283, pas:Pars_2202, gvg:HMPREF0421_20335, gvg:HMPREF0421_20758, gvg:HMPREF0421_20757, haxi:HAALTHF_04080n, gvh:HMPREF9231_0072, gvh:HMPREF9231_1161, bih:BIP78_1623, prag:EKN56_03970, gvg:HMPREF0421_20809, oek:FFI11_013145, atm:ANT_25940, gvg:HMPREF0421_20748